One subsystem of KBase model GCF_000145615.1, a genome-scale metabolic model of Thermoanaerobacterium thermosaccharolyticum DSM 571: 3 reactions and 3 genes.
The model file names no subsystems; reactions are grouped by the subsystem or pathway that their identifiers have in BiGG, VMH, KEGG or MetaCyc, so a group may be only a fragment of its pathway.

1. UDP-N-acetylmuramate:L-alanine ligase (ADP-forming), EC 6.3.2.8
   ATP + L-Alanine + UDP-MurNAc → ADP + Phosphate + H+ + UDP-N-acetylmuramoyl-L-alanine  (cytosol)
   Genes: murC
   KEGG R03193

2. UDP-N-acetylmuramoyl-L-alanine:D-glutamate ligase(ADP-forming), EC 6.3.2.9
   ATP + D-Glutamate + UDP-N-acetylmuramoyl-L-alanine → ADP + Phosphate + H+ + UDP-N-acetylmuramoyl-L-alanyl-D-glutamate  (cytosol)
   Genes: murD
   KEGG R02783

3. glutamate racemase, EC 5.1.1.3
   L-Glutamate ⇌ D-Glutamate  (cytosol)
   Genes: murI
   KEGG R00260

Genes: murC, murD, murI

Subsystem: D-Glutamine and D-glutamate metabolism